Pathway: Biosynthesis of amino acids - Frigidibacter mobilis
KEGG pathway daa01230
Organism: Frigidibacter mobilis (Prokaryotes > Bacteria > Alphaproteobacteria > Frigidibacter)
Genes are placed on KEGG's reference pathway by orthology. The organism may not use every step.
Class: Pathway map

Valine/isoleucine biosynthesis, pyruvate => valine / 2-oxobutanoate => isoleucine (module M00019, complete in this genome):
1. Pyruvate => (S)-2-Acetolactate. (S)-2-Acetolactate + CO2 <=> 2 Pyruvate (R00226, EC 2.2.1.6). Catalysed by acetolactate synthase I/II/III large subunit: AKL17_2111, AKL17_4791; acetolactate synthase I/III small subunit: AKL17_2113.
2. (S)-2-Acetolactate <=> 3-Hydroxy-3-methyl-2-oxobutanoic acid (R05071, EC 1.1.1.86). Catalysed by ketol-acid reductoisomerase: AKL17_2698.
3. 3-Hydroxy-3-methyl-2-oxobutanoic acid => (R)-2,3-Dihydroxy-3-methylbutanoate. (R)-2,3-Dihydroxy-3-methylbutanoate + NADP+ <=> 3-Hydroxy-3-methyl-2-oxobutanoic acid + NADPH + H+ (R04440, EC 1.1.1.86). Catalysed by ketol-acid reductoisomerase: AKL17_2698.
* Alternative to steps 2-3: (S)-2-Acetolactate => (R)-2,3-Dihydroxy-3-methylbutanoate. (R)-2,3-Dihydroxy-3-methylbutanoate + NADP+ <=> (S)-2-Acetolactate + NADPH + H+ (R04439, EC 1.1.1.86). Catalysed by ketol-acid reductoisomerase: AKL17_2698.
4. (R)-2,3-Dihydroxy-3-methylbutanoate => 3-Methyl-2-oxobutanoic acid. (R)-2,3-Dihydroxy-3-methylbutanoate <=> 3-Methyl-2-oxobutanoic acid + H2O (R04441, EC 4.2.1.9). Catalysed by dihydroxy-acid dehydratase: AKL17_4707.
5. 3-Methyl-2-oxobutanoic acid <=> L-Valine. L-Valine + 2-Oxoglutarate <=> 3-Methyl-2-oxobutanoic acid + L-Glutamate (R01214, EC 2.6.1.42). Catalysed by branched-chain amino acid aminotransferase: AKL17_0601, AKL17_4279, AKL17_4553.
6. New starting compound: 2-Oxobutanoate => (S)-2-Aceto-2-hydroxybutanoate. Pyruvate + 2-Oxobutanoate <=> (S)-2-Aceto-2-hydroxybutanoate + CO2 (R08648, EC 2.2.1.6). Catalysed by acetolactate synthase I/II/III large subunit: AKL17_2111, AKL17_4791; acetolactate synthase I/III small subunit: AKL17_2113.
7. (S)-2-Aceto-2-hydroxybutanoate <=> (R)-3-Hydroxy-3-methyl-2-oxopentanoate (R05069, EC 1.1.1.86). Catalysed by ketol-acid reductoisomerase: AKL17_2698.
8. (R)-3-Hydroxy-3-methyl-2-oxopentanoate => (R)-2,3-Dihydroxy-3-methylpentanoate. (R)-2,3-Dihydroxy-3-methylpentanoate + NADP+ <=> (R)-3-Hydroxy-3-methyl-2-oxopentanoate + NADPH + H+ (R05068, EC 1.1.1.86). Catalysed by ketol-acid reductoisomerase: AKL17_2698.
9. (R)-2,3-Dihydroxy-3-methylpentanoate => (S)-3-Methyl-2-oxopentanoic acid. (R)-2,3-Dihydroxy-3-methylpentanoate <=> (S)-3-Methyl-2-oxopentanoic acid + H2O (R05070, EC 4.2.1.9). Catalysed by dihydroxy-acid dehydratase: AKL17_4707.
10. (S)-3-Methyl-2-oxopentanoic acid <=> L-Isoleucine. L-Isoleucine + 2-Oxoglutarate <=> (S)-3-Methyl-2-oxopentanoic acid + L-Glutamate (R02199, EC 2.6.1.42). Catalysed by branched-chain amino acid aminotransferase: AKL17_0601, AKL17_4279, AKL17_4553.

Lysine biosynthesis, succinyl-DAP pathway, aspartate => lysine (module M00016, complete in this genome):
1. L-Aspartate => 4-Phospho-L-aspartate. ATP + L-Aspartate <=> ADP + 4-Phospho-L-aspartate (R00480, EC 2.7.2.4). Catalysed by aspartate kinase: AKL17_3496.
2. 4-Phospho-L-aspartate => L-Aspartate 4-semialdehyde. L-Aspartate 4-semialdehyde + Orthophosphate + NADP+ <=> 4-Phospho-L-aspartate + NADPH + H+ (R02291, EC 1.2.1.11). Catalysed by aspartate-semialdehyde dehydrogenase: AKL17_4673.
3. L-Aspartate 4-semialdehyde => (2S,4S)-4-Hydroxy-2,3,4,5-tetrahydrodipicolinate. L-Aspartate 4-semialdehyde + Pyruvate <=> (2S,4S)-4-Hydroxy-2,3,4,5-tetrahydrodipicolinate + H2O (R10147, EC 4.3.3.7). Catalysed by 4-hydroxy-tetrahydrodipicolinate synthase: AKL17_0033, AKL17_0342, AKL17_1990, AKL17_3833, AKL17_3879.
4. (2S,4S)-4-Hydroxy-2,3,4,5-tetrahydrodipicolinate => 2,3,4,5-Tetrahydrodipicolinate. 2,3,4,5-Tetrahydrodipicolinate + NAD+ + H2O <=> (2S,4S)-4-Hydroxy-2,3,4,5-tetrahydrodipicolinate + NADH + H+ (R04198, EC 1.17.1.8). Catalysed by 4-hydroxy-tetrahydrodipicolinate reductase: AKL17_4194. Alternatively: 2,3,4,5-Tetrahydrodipicolinate + NADP+ + H2O <=> (2S,4S)-4-Hydroxy-2,3,4,5-tetrahydrodipicolinate + NADPH + H+ (R04199, EC 1.17.1.8). Catalysed by 4-hydroxy-tetrahydrodipicolinate reductase: AKL17_4194.
5. 2,3,4,5-Tetrahydrodipicolinate => N-Succinyl-2-L-amino-6-oxoheptanedioate. Succinyl-CoA + 2,3,4,5-Tetrahydrodipicolinate + H2O <=> CoA + N-Succinyl-2-L-amino-6-oxoheptanedioate (R04365, EC 2.3.1.117). Catalysed by 2,3,4,5-tetrahydropyridine-2,6-dicarboxylate N-succinyltransferase: AKL17_4152.
6. N-Succinyl-2-L-amino-6-oxoheptanedioate => N-Succinyl-LL-2,6-diaminoheptanedioate. N-Succinyl-LL-2,6-diaminoheptanedioate + 2-Oxoglutarate <=> N-Succinyl-2-L-amino-6-oxoheptanedioate + L-Glutamate (R04475, EC 2.6.1.17). Catalysed by acetylornithine/N-succinyldiaminopimelate aminotransferase: AKL17_1188.
7. N-Succinyl-LL-2,6-diaminoheptanedioate => LL-2,6-Diaminoheptanedioate. N-Succinyl-LL-2,6-diaminoheptanedioate + H2O <=> Succinate + LL-2,6-Diaminoheptanedioate (R02734, EC 3.5.1.18). Catalysed by succinyl-diaminopimelate desuccinylase: AKL17_3623, AKL17_4146.
8. LL-2,6-Diaminoheptanedioate <=> meso-2,6-Diaminoheptanedioate (R02735, EC 5.1.1.7). Catalysed by diaminopimelate epimerase: AKL17_4243.
9. meso-2,6-Diaminoheptanedioate => L-Lysine. meso-2,6-Diaminoheptanedioate <=> L-Lysine + CO2 (R00451, EC 4.1.1.20). Catalysed by diaminopimelate decarboxylase: AKL17_0168.

Methionine biosynthesis, aspartate => homoserine => methionine (module M00017, complete in this genome):
1. L-Aspartate => 4-Phospho-L-aspartate. Reaction R00480 (AKL17_3496), as in step 1 of module M00016.
2. 4-Phospho-L-aspartate => L-Aspartate 4-semialdehyde. Reaction R02291 (AKL17_4673), as in step 2 of module M00016.
3. L-Aspartate 4-semialdehyde => L-Homoserine. L-Homoserine + NAD+ <=> L-Aspartate 4-semialdehyde + NADH + H+ (R01773, EC 1.1.1.3). Catalysed by homoserine dehydrogenase: AKL17_2752. Alternatively: L-Homoserine + NADP+ <=> L-Aspartate 4-semialdehyde + NADPH + H+ (R01775, EC 1.1.1.3). Catalysed by homoserine dehydrogenase: AKL17_2752.
4. L-Homoserine => O-Succinyl-L-homoserine. Succinyl-CoA + L-Homoserine <=> CoA + O-Succinyl-L-homoserine (R01777, EC 2.3.1.46). Catalysed by homoserine O-acetyltransferase/O-succinyltransferase: AKL17_1059; homoserine O-succinyltransferase/O-acetyltransferase: AKL17_2458.
5. O-Succinyl-L-homoserine => L-Cystathionine. O-Succinyl-L-homoserine + L-Cysteine <=> L-Cystathionine + Succinate (R03260, EC 2.5.1.48). Catalysed by cystathionine gamma-synthase: AKL17_0019.
6. From the product of step 3: L-Homoserine => O-Phospho-L-homoserine. Reaction R01771. No gene is listed for this step.
7. O-Phospho-L-homoserine => L-Cystathionine. Reaction R13363. No gene is listed for this step.
8. L-Cystathionine => L-Homocysteine. L-Cystathionine + H2O <=> L-Homocysteine + Ammonia + Pyruvate (R01286, EC 4.4.1.13). Catalysed by cysteine-S-conjugate beta-lyase: AKL17_0360.
9. L-Homocysteine => L-Methionine. 5-Methyltetrahydrofolate + L-Homocysteine <=> Tetrahydrofolate + L-Methionine (R00946, EC 2.1.1.13). Catalysed by 5-methyltetrahydrofolate--homocysteine methyltransferase: AKL17_2012, AKL17_2636, AKL17_2986.

Shikimate pathway, phosphoenolpyruvate + erythrose-4P => chorismate (module M00022, complete in this genome):
1. Phosphoenolpyruvate + D-Erythrose 4-phosphate => 2-Dehydro-3-deoxy-D-arabino-heptonate 7-phosphate. Phosphoenolpyruvate + D-Erythrose 4-phosphate + H2O <=> 2-Dehydro-3-deoxy-D-arabino-heptonate 7-phosphate + Orthophosphate (R01826, EC 2.5.1.54). Catalysed by 3-deoxy-7-phosphoheptulonate synthase: AKL17_1905.
2. 2-Dehydro-3-deoxy-D-arabino-heptonate 7-phosphate => 3-Dehydroquinate. 2-Dehydro-3-deoxy-D-arabino-heptonate 7-phosphate <=> 3-Dehydroquinate + Orthophosphate (R03083, EC 4.2.3.4). Catalysed by 3-dehydroquinate synthase: AKL17_2788.
3. 3-Dehydroquinate => 3-Dehydroshikimate. 3-Dehydroquinate <=> 3-Dehydroshikimate + H2O (R03084, EC 4.2.1.10). Catalysed by 3-dehydroquinate dehydratase II: AKL17_2408.
4. 3-Dehydroshikimate => Shikimate. Shikimate + NADP+ <=> 3-Dehydroshikimate + NADPH + H+ (R02413, EC 1.1.1.25). Catalysed by shikimate dehydrogenase: AKL17_4533.
5. Shikimate => Shikimate 3-phosphate. ATP + Shikimate <=> ADP + Shikimate 3-phosphate (R02412, EC 2.7.1.71). Catalysed by shikimate kinase: AKL17_2789.
6. Shikimate 3-phosphate => 5-O-(1-Carboxyvinyl)-3-phosphoshikimate. Phosphoenolpyruvate + Shikimate 3-phosphate <=> Orthophosphate + 5-O-(1-Carboxyvinyl)-3-phosphoshikimate (R03460, EC 2.5.1.19). Catalysed by 3-phosphoshikimate 1-carboxyvinyltransferase: AKL17_0908.
7. 5-O-(1-Carboxyvinyl)-3-phosphoshikimate => Chorismate. 5-O-(1-Carboxyvinyl)-3-phosphoshikimate <=> Chorismate + Orthophosphate (R01714, EC 4.2.3.5). Catalysed by chorismate synthase: AKL17_4254.

Tryptophan biosynthesis, chorismate => tryptophan (module M00023, complete in this genome):
1. Chorismate => Anthranilate. Chorismate + Ammonia <=> Anthranilate + Pyruvate + H2O (R00985, EC 4.1.3.27). Catalysed by anthranilate synthase component I: AKL17_1432; anthranilate synthase component II: AKL17_1429, AKL17_1430. Alternatively: Chorismate + L-Glutamine <=> Anthranilate + Pyruvate + L-Glutamate (R00986, EC 4.1.3.27). Catalysed by anthranilate synthase component I: AKL17_1432; anthranilate synthase component II: AKL17_1429, AKL17_1430.
2. Anthranilate => N-(5-Phospho-D-ribosyl)anthranilate. N-(5-Phospho-D-ribosyl)anthranilate + Diphosphate <=> Anthranilate + 5-Phospho-alpha-D-ribose 1-diphosphate (R01073, EC 2.4.2.18). Catalysed by anthranilate phosphoribosyltransferase: AKL17_1428.
3. N-(5-Phospho-D-ribosyl)anthranilate <=> 1-(2-Carboxyphenylamino)-1-deoxy-D-ribulose 5-phosphate (R03509, EC 5.3.1.24). Catalysed by phosphoribosylanthranilate isomerase: AKL17_0899.
4. 1-(2-Carboxyphenylamino)-1-deoxy-D-ribulose 5-phosphate => Indoleglycerol phosphate. 1-(2-Carboxyphenylamino)-1-deoxy-D-ribulose 5-phosphate <=> Indoleglycerol phosphate + CO2 + H2O (R03508, EC 4.1.1.48). Catalysed by indole-3-glycerol phosphate synthase: AKL17_1427.
5. Indoleglycerol phosphate => L-Tryptophan. L-Serine + Indoleglycerol phosphate <=> L-Tryptophan + D-Glyceraldehyde 3-phosphate + H2O (R02722, EC 4.2.1.20). Catalysed by tryptophan synthase alpha chain: AKL17_0890; tryptophan synthase beta chain: AKL17_0898.

Ornithine biosynthesis, glutamate => ornithine (module M00028, complete in this genome):
1. L-Glutamate => N-Acetyl-L-glutamate. Acetyl-CoA + L-Glutamate <=> CoA + N-Acetyl-L-glutamate (R00259, EC 2.3.1.1). Catalysed by glutamate N-acetyltransferase / amino-acid N-acetyltransferase: AKL17_4322.
2. N-Acetyl-L-glutamate => N-Acetyl-L-glutamate 5-phosphate. ATP + N-Acetyl-L-glutamate <=> ADP + N-Acetyl-L-glutamate 5-phosphate (R02649, EC 2.7.2.8). Catalysed by acetylglutamate kinase: AKL17_0466.
3. N-Acetyl-L-glutamate 5-phosphate => N-Acetyl-L-glutamate 5-semialdehyde. N-Acetyl-L-glutamate 5-semialdehyde + Orthophosphate + NADP+ <=> N-Acetyl-L-glutamate 5-phosphate + NADPH + H+ (R03443, EC 1.2.1.38). Catalysed by N-acetyl-gamma-glutamyl-phosphate reductase: AKL17_1741.
4. N-Acetyl-L-glutamate 5-semialdehyde => N-Acetylornithine. N-Acetylornithine + 2-Oxoglutarate <=> N-Acetyl-L-glutamate 5-semialdehyde + L-Glutamate (R02283, EC 2.6.1.11). Catalysed by acetylornithine/N-succinyldiaminopimelate aminotransferase: AKL17_1188.
5. N-Acetylornithine => L-Ornithine. N-Acetylornithine + H2O <=> Acetate + L-Ornithine (R00669, EC 3.5.1.16). Catalysed by acetylornithine deacetylase: AKL17_2369, AKL17_3210, AKL17_3835. Alternatively: N-Acetylornithine + L-Glutamate <=> L-Ornithine + N-Acetyl-L-glutamate (R02282, EC 2.3.1.35). Catalysed by glutamate N-acetyltransferase / amino-acid N-acetyltransferase: AKL17_4322.

Glycolysis, core module involving three-carbon compounds (module M00002, complete in this genome):
1. Glycerone phosphate <=> D-Glyceraldehyde 3-phosphate. D-Glyceraldehyde 3-phosphate <=> Glycerone phosphate (R01015, EC 5.3.1.1). Catalysed by triosephosphate isomerase (TIM): AKL17_1764.
2. D-Glyceraldehyde 3-phosphate <=> 3-Phospho-D-glyceroyl phosphate. D-Glyceraldehyde 3-phosphate + Orthophosphate + NAD+ <=> 3-Phospho-D-glyceroyl phosphate + NADH + H+ (R01061, EC 1.2.1.12). Catalysed by glyceraldehyde 3-phosphate dehydrogenase (phosphorylating): AKL17_0214, AKL17_1790, AKL17_1792.
3. 3-Phospho-D-glyceroyl phosphate <=> 3-Phospho-D-glycerate. ATP + 3-Phospho-D-glycerate <=> ADP + 3-Phospho-D-glyceroyl phosphate (R01512, EC 2.7.2.3). Catalysed by phosphoglycerate kinase: AKL17_1686.
4. 3-Phospho-D-glycerate <=> 2-Phospho-D-glycerate. 2-Phospho-D-glycerate <=> 3-Phospho-D-glycerate (R01518, EC 5.4.2.12). Catalysed by 2,3-bisphosphoglycerate-independent phosphoglycerate mutase: AKL17_0132.
5. 2-Phospho-D-glycerate <=> Phosphoenolpyruvate. 2-Phospho-D-glycerate <=> Phosphoenolpyruvate + H2O (R00658, EC 4.2.1.11). Catalysed by enolase 1/2/3: AKL17_1692.
6. Phosphoenolpyruvate => Pyruvate. ATP + Pyruvate <=> ADP + Phosphoenolpyruvate (R00200, EC 2.7.1.40). Catalysed by pyruvate kinase: AKL17_3494, AKL17_3591.

Pentose phosphate pathway, non-oxidative phase, fructose-6P => ribose-5P (module M00007, complete in this genome):
1. D-Fructose 6-phosphate + D-Glyceraldehyde 3-phosphate <=> D-Erythrose 4-phosphate + D-Xylulose 5-phosphate (R01067, EC 2.2.1.1). Catalysed by transketolase: AKL17_0215, AKL17_1729.
2. D-Erythrose 4-phosphate + D-Fructose 6-phosphate <=> Sedoheptulose 7-phosphate + D-Glyceraldehyde 3-phosphate. Sedoheptulose 7-phosphate + D-Glyceraldehyde 3-phosphate <=> D-Erythrose 4-phosphate + D-Fructose 6-phosphate (R08575, EC 2.2.1.2). Catalysed by transaldolase: AKL17_0322, AKL17_2140.
3. Sedoheptulose 7-phosphate + D-Glyceraldehyde 3-phosphate <=> D-Ribose 5-phosphate + D-Xylulose 5-phosphate (R01641, EC 2.2.1.1). Catalysed by transketolase: AKL17_0215, AKL17_1729.
4. D-Xylulose 5-phosphate <=> D-Ribulose 5-phosphate. D-Ribulose 5-phosphate <=> D-Xylulose 5-phosphate (R01529, EC 5.1.3.1). Catalysed by ribulose-phosphate 3-epimerase: AKL17_0209, AKL17_1916.
5. D-Ribulose 5-phosphate <=> D-Ribose 5-phosphate. D-Ribose 5-phosphate <=> D-Ribulose 5-phosphate (R01056, EC 5.3.1.6). Catalysed by ribose 5-phosphate isomerase A: AKL17_2738.

Serine biosynthesis, glycerate-3P => serine (module M00020, complete in this genome):
1. 3-Phospho-D-glycerate <=> 3-Phosphonooxypyruvate. 3-Phospho-D-glycerate + NAD+ <=> 3-Phosphonooxypyruvate + NADH + H+ (R01513, EC 1.1.1.95). Catalysed by D-3-phosphoglycerate dehydrogenase / 2-oxoglutarate reductase: AKL17_0034, AKL17_0120, AKL17_1645.
2. 3-Phosphonooxypyruvate <=> O-Phospho-L-serine. O-Phospho-L-serine + 2-Oxoglutarate <=> 3-Phosphonooxypyruvate + L-Glutamate (R04173, EC 2.6.1.52). Catalysed by phosphoserine aminotransferase: AKL17_0119.
3. O-Phospho-L-serine => L-Serine. O-Phospho-L-serine + H2O <=> L-Serine + Orthophosphate (R00582, EC 3.1.3.3). Catalysed by phosphoserine phosphatase: AKL17_3103.

Citrate cycle, first carbon oxidation, oxaloacetate => 2-oxoglutarate (module M00010, complete in this genome):
1. Oxaloacetate + Acetyl-CoA => Citrate. Citrate + CoA <=> Acetyl-CoA + H2O + Oxaloacetate (R00351, EC 2.3.3.1). Catalysed by citrate synthase: AKL17_1969, AKL17_4339.
2. Citrate => Isocitrate. Citrate <=> cis-Aconitate + H2O (R01325, EC 4.2.1.3). Catalysed by aconitate hydratase: AKL17_1681. Then: Isocitrate <=> cis-Aconitate + H2O (R01900, EC 4.2.1.3). Catalysed by aconitate hydratase: AKL17_1681. Alternatively: Citrate <=> Isocitrate (R01324, EC 4.2.1.3). Catalysed by aconitate hydratase: AKL17_1681.
3. Isocitrate => 2-Oxoglutarate. Isocitrate + NADP+ <=> Oxalosuccinate + NADPH + H+ (R01899, EC 1.1.1.42). Catalysed by isocitrate dehydrogenase: AKL17_1403. Then: Oxalosuccinate <=> 2-Oxoglutarate + CO2 (R00268, EC 1.1.1.42). Catalysed by isocitrate dehydrogenase: AKL17_1403. Alternatively: Isocitrate + NADP+ <=> 2-Oxoglutarate + CO2 + NADPH + H+ (R00267, EC 1.1.1.42). Catalysed by isocitrate dehydrogenase: AKL17_1403.

Proline biosynthesis, glutamate => proline (module M00015, complete in this genome):
1. L-Glutamate => L-Glutamyl 5-phosphate. ATP + L-Glutamate <=> ADP + L-Glutamyl 5-phosphate (R00239, EC 2.7.2.11). Catalysed by glutamate 5-kinase: AKL17_1820.
2. L-Glutamyl 5-phosphate => L-Glutamate 5-semialdehyde. L-Glutamate 5-semialdehyde + Orthophosphate + NADP+ <=> L-Glutamyl 5-phosphate + NADPH + H+ (R03313, EC 1.2.1.41). Catalysed by glutamate-5-semialdehyde dehydrogenase: AKL17_1821.
3. L-Glutamate 5-semialdehyde => (S)-1-Pyrroline-5-carboxylate. L-Glutamate 5-semialdehyde <=> (S)-1-Pyrroline-5-carboxylate + H2O (R03314). Non-enzymatic.
4. (S)-1-Pyrroline-5-carboxylate => L-Proline. L-Proline + NADP+ <=> (S)-1-Pyrroline-5-carboxylate + NADPH + H+ (R01251, EC 1.5.1.2). Catalysed by pyrroline-5-carboxylate reductase: AKL17_0974.

Arginine biosynthesis, ornithine => arginine (module M00844, complete in this genome):
1. Carbamoyl phosphate + L-Ornithine => L-Citrulline. Carbamoyl phosphate + L-Ornithine <=> Orthophosphate + L-Citrulline (R01398, EC 2.1.3.3). Catalysed by ornithine carbamoyltransferase: AKL17_1187.
2. L-Citrulline + L-Aspartate => N-(L-Arginino)succinate. ATP + L-Citrulline + L-Aspartate <=> AMP + Diphosphate + N-(L-Arginino)succinate (R01954, EC 6.3.4.5). Catalysed by argininosuccinate synthase: AKL17_4556.
3. N-(L-Arginino)succinate => L-Arginine + Fumarate. N-(L-Arginino)succinate <=> Fumarate + L-Arginine (R01086, EC 4.3.2.1). Catalysed by argininosuccinate lyase: AKL17_0165, AKL17_2258.

Cysteine biosynthesis, serine => cysteine (module M00021, complete in this genome):
1. L-Serine => O-Acetyl-L-serine. L-Serine + Acetyl-CoA <=> O-Acetyl-L-serine + CoA (R00586, EC 2.3.1.30). Catalysed by serine O-acetyltransferase: AKL17_2661.
2. O-Acetyl-L-serine + Hydrogen sulfide => L-Cysteine. O-Acetyl-L-serine + Hydrogen sulfide <=> L-Cysteine + Acetate (R00897, EC 2.5.1.47). Catalysed by cysteine synthase: AKL17_0092, AKL17_2020.

Histidine biosynthesis, PRPP => histidine (module M00026, partly present):
1. 5-Phospho-alpha-D-ribose 1-diphosphate => 1-(5-Phospho-D-ribosyl)-ATP. 1-(5-Phospho-D-ribosyl)-ATP + Diphosphate <=> ATP + 5-Phospho-alpha-D-ribose 1-diphosphate (R01071, EC 2.4.2.17). Catalysed by ATP phosphoribosyltransferase: AKL17_0649.
2. 1-(5-Phospho-D-ribosyl)-ATP => Phosphoribosyl-AMP. 1-(5-Phospho-D-ribosyl)-ATP + H2O <=> Phosphoribosyl-AMP + Diphosphate (R04035, EC 3.6.1.31). Catalysed by phosphoribosyl-ATP pyrophosphohydrolase: AKL17_2851.
3. Phosphoribosyl-AMP => 5-(5-Phospho-D-ribosylaminoformimino)-1-(5-phosphoribosyl)-imidazole-4-carboxamide. Phosphoribosyl-AMP + H2O <=> 5-(5-Phospho-D-ribosylaminoformimino)-1-(5-phosphoribosyl)-imidazole-4-carboxamide (R04037, EC 3.5.4.19). Catalysed by phosphoribosyl-AMP cyclohydrolase: AKL17_1142, AKL17_1953.
4. 5-(5-Phospho-D-ribosylaminoformimino)-1-(5-phosphoribosyl)-imidazole-4-carboxamide <=> N-(5'-Phospho-D-1'-ribulosylformimino)-5-amino-1-(5''-phospho-D-ribosyl)-4-imidazolecarboxamide (R04640, EC 5.3.1.16). Catalysed by phosphoribosylformimino-5-aminoimidazole carboxamide ribotide isomerase: AKL17_2848.
5. N-(5'-Phospho-D-1'-ribulosylformimino)-5-amino-1-(5''-phospho-D-ribosyl)-4-imidazolecarboxamide => D-erythro-1-(Imidazol-4-yl)glycerol 3-phosphate. N-(5'-Phospho-D-1'-ribulosylformimino)-5-amino-1-(5''-phospho-D-ribosyl)-4-imidazolecarboxamide + L-Glutamine <=> D-erythro-1-(Imidazol-4-yl)glycerol 3-phosphate + 1-(5'-Phosphoribosyl)-5-amino-4-imidazolecarboxamide + L-Glutamate (R04558, EC 4.3.2.10). Catalysed by imidazole glycerol-phosphate synthase subunit HisF: AKL17_2850; imidazole glycerol-phosphate synthase subunit HisH: AKL17_2845.
6. D-erythro-1-(Imidazol-4-yl)glycerol 3-phosphate => 3-(Imidazol-4-yl)-2-oxopropyl phosphate. D-erythro-1-(Imidazol-4-yl)glycerol 3-phosphate <=> 3-(Imidazol-4-yl)-2-oxopropyl phosphate + H2O (R03457, EC 4.2.1.19). Catalysed by imidazoleglycerol-phosphate dehydratase: AKL17_2844.
7. 3-(Imidazol-4-yl)-2-oxopropyl phosphate => L-Histidinol phosphate. L-Histidinol phosphate + 2-Oxoglutarate <=> 3-(Imidazol-4-yl)-2-oxopropyl phosphate + L-Glutamate (R03243, EC 2.6.1.9). Catalysed by histidinol-phosphate aminotransferase: AKL17_0922, AKL17_2717, AKL17_3037.
8. L-Histidinol phosphate => L-Histidinol. Reaction R03013. No gene is listed for this step.
9. L-Histidinol => L-Histidinal. L-Histidinol + NAD+ <=> L-Histidinal + NADH + H+ (R03012, EC 1.1.1.23). Catalysed by histidinol dehydrogenase: AKL17_1087.
10. L-Histidinal => L-Histidine. L-Histidinal + H2O + NAD+ <=> L-Histidine + NADH + H+ (R01163, EC 1.1.1.23). Catalysed by histidinol dehydrogenase: AKL17_1087.

Phenylalanine biosynthesis, chorismate => phenylpyruvate => phenylalanine (module M00024, partly present):
1. Chorismate <=> Prephenate (R01715, EC 5.4.99.5). Catalysed by chorismate mutase: AKL17_0525.
2. Prephenate => Phenylpyruvate. Prephenate <=> Phenylpyruvate + H2O + CO2 (R01373, EC 4.2.1.51). Catalysed by prephenate dehydratase: AKL17_4741.
3. Phenylpyruvate => L-Phenylalanine. L-Phenylalanine + 2-Oxoglutarate <=> Phenylpyruvate + L-Glutamate (R00694, EC 2.6.1.1, 2.6.1.9). Catalysed by aspartate aminotransferase: AKL17_1244, AKL17_3605; aspartate aminotransferase: AKL17_0337; histidinol-phosphate aminotransferase: AKL17_0922, AKL17_2717, AKL17_3037.

Tyrosine biosynthesis, chorismate => HPP => tyrosine (module M00025, partly present):
1. Chorismate => Prephenate. Reaction R01715 (AKL17_0525), as in step 1 of module M00024.
2. Prephenate => 3-(4-Hydroxyphenyl)pyruvate. Prephenate + NAD+ <=> 3-(4-Hydroxyphenyl)pyruvate + CO2 + NADH + H+ (R01728, EC 1.3.1.12). Catalysed by cyclohexadieny/prephenate dehydrogenase: AKL17_0923; prephenate dehydrogenase: AKL17_3385.
3. 3-(4-Hydroxyphenyl)pyruvate => L-Tyrosine. L-Tyrosine + 2-Oxoglutarate <=> 3-(4-Hydroxyphenyl)pyruvate + L-Glutamate (R00734, EC 2.6.1.1, 2.6.1.9). Catalysed by aspartate aminotransferase: AKL17_1244, AKL17_3605; aspartate aminotransferase: AKL17_0337; histidinol-phosphate aminotransferase: AKL17_0922, AKL17_2717, AKL17_3037.

Isoleucine biosynthesis, pyruvate => 2-oxobutanoate (module M00535, partly present):
1. Pyruvate => (R)-2-Methylmalate. Reaction R07399. No gene is listed for this step.
2. (R)-2-Methylmalate => 2-Methylmaleate. (R)-2-Methylmalate <=> 2-Methylmaleate + H2O (R03896, EC 4.2.1.35). Catalysed by 3-isopropylmalate/(R)-2-methylmalate dehydratase large subunit: AKL17_0136; 3-isopropylmalate/(R)-2-methylmalate dehydratase small subunit: AKL17_0137.
3. 2-Methylmaleate => D-erythro-3-Methylmalate. 2-Methylmaleate + H2O <=> D-erythro-3-Methylmalate (R03898, EC 4.2.1.35). Catalysed by 3-isopropylmalate/(R)-2-methylmalate dehydratase large subunit: AKL17_0136; 3-isopropylmalate/(R)-2-methylmalate dehydratase small subunit: AKL17_0137.
4. D-erythro-3-Methylmalate => 2-Oxobutanoate. 2-Oxobutanoate + CO2 + NADH + H+ <=> D-erythro-3-Methylmalate + NAD+ (R00994, EC 1.1.1.85). Catalysed by 3-isopropylmalate dehydrogenase: AKL17_4211.

Formaldehyde assimilation, ribulose monophosphate pathway (module M00345, partly present):
1. D-Ribulose 5-phosphate + Formaldehyde <=> D-arabino-Hex-3-ulose 6-phosphate. Reaction R05338. No gene is listed for this step.
2. D-arabino-Hex-3-ulose 6-phosphate <=> D-Fructose 6-phosphate. Reaction R05339. No gene is listed for this step.
3. D-Fructose 6-phosphate <=> D-Fructose 1,6-bisphosphate. ATP + D-Fructose 6-phosphate <=> ADP + D-Fructose 1,6-bisphosphate (R00756, EC 2.7.1.11). Catalysed by 6-phosphofructokinase 2: AKL17_0258.
4. D-Fructose 1,6-bisphosphate <=> D-Glyceraldehyde 3-phosphate. D-Fructose 1,6-bisphosphate <=> Glycerone phosphate + D-Glyceraldehyde 3-phosphate (R01068, EC 4.1.2.13). Catalysed by fructose-bisphosphate aldolase, class II: AKL17_0213; fructose-bisphosphate aldolase, class I: AKL17_2654.

Further reactions:
* N-Acetyl-L-citrulline => L-Citrulline. N-Acetyl-L-citrulline + H2O <=> Acetate + L-Citrulline (R09107, EC 3.5.1.16). Catalysed by acetylornithine deacetylase: AKL17_2369, AKL17_3210, AKL17_3835.
* L-Threonine => 2-Oxobutanoate. L-Threonine <=> 2-Oxobutanoate + Ammonia (R00996, EC 4.3.1.19). Catalysed by threonine dehydratase: AKL17_0188, AKL17_0867, AKL17_4557.
* L-Methionine => S-Adenosyl-L-methionine. Orthophosphate + Diphosphate + S-Adenosyl-L-methionine <=> ATP + L-Methionine + H2O (R00177, EC 2.5.1.6). Catalysed by S-adenosylmethionine synthetase: AKL17_0885.
* L-Arginine => L-Ornithine + Urea. L-Arginine + H2O <=> L-Ornithine + Urea (R00551, EC 3.5.3.1). Catalysed by arginase: AKL17_1826.
* O-Phospho-L-homoserine => L-Threonine. O-Phospho-L-homoserine + H2O <=> L-Threonine + Orthophosphate (R01466, EC 4.2.3.1). Catalysed by threonine synthase: AKL17_3514.
* L-Arogenate => L-Tyrosine. L-Arogenate + NAD+ <=> L-Tyrosine + CO2 + NADH + H+ (R00732, EC 1.3.1.43). Catalysed by cyclohexadieny/prephenate dehydrogenase: AKL17_0923.
* L-Arogenate => L-Phenylalanine. L-Arogenate <=> L-Phenylalanine + H2O + CO2 (R00691, EC 4.2.1.51). Catalysed by prephenate dehydratase: AKL17_4741.
* D-Ribose 5-phosphate => 5-Phospho-alpha-D-ribose 1-diphosphate. ATP + D-Ribose 5-phosphate <=> AMP + 5-Phospho-alpha-D-ribose 1-diphosphate (R01049, EC 2.7.6.1). Catalysed by ribose-phosphate pyrophosphokinase: AKL17_0938.
* Pyruvate => Oxaloacetate. ATP + Pyruvate + HCO3- <=> ADP + Orthophosphate + Oxaloacetate (R00344, EC 6.4.1.1). Catalysed by pyruvate carboxylase: AKL17_2841.
* 3-Methyl-2-oxobutanoic acid => alpha-Isopropylmalate. alpha-Isopropylmalate + CoA <=> Acetyl-CoA + 3-Methyl-2-oxobutanoic acid + H2O (R01213, EC 2.3.3.13). Catalysed by 2-isopropylmalate synthase: AKL17_0713, AKL17_1921.
* alpha-Isopropylmalate => (2R,3S)-3-Isopropylmalate. (2R,3S)-3-Isopropylmalate <=> alpha-Isopropylmalate (R10170, EC 4.2.1.33). Catalysed by 3-isopropylmalate/(R)-2-methylmalate dehydratase large subunit: AKL17_0136; 3-isopropylmalate/(R)-2-methylmalate dehydratase small subunit: AKL17_0137.
* (2R,3S)-3-Isopropylmalate => 4-Methyl-2-oxopentanoate. (2R,3S)-3-Isopropylmalate + NAD+ <=> 4-Methyl-2-oxopentanoate + CO2 + NADH + H+ (R10052, EC 1.1.1.85). Catalysed by 3-isopropylmalate dehydrogenase: AKL17_4211.
* L-Aspartate <=> Oxaloacetate. L-Aspartate + 2-Oxoglutarate <=> Oxaloacetate + L-Glutamate (R00355, EC 2.6.1.1). Catalysed by aspartate aminotransferase: AKL17_1244, AKL17_3605; aspartate aminotransferase: AKL17_0337.
* L-Glutamate => L-Glutamine. ATP + L-Glutamate + Ammonia <=> ADP + Orthophosphate + L-Glutamine (R00253, EC 6.3.1.2). Catalysed by glutamine synthetase: AKL17_0577, AKL17_1460, AKL17_1462, AKL17_2648.
* L-Glutamine => L-Glutamate. 2 L-Glutamate + NADP+ <=> L-Glutamine + 2-Oxoglutarate + NADPH + H+ (R00114, EC 1.4.1.13). Catalysed by glutamate synthase (NADPH) large chain: AKL17_4286; glutamate synthase (NADPH) small chain: AKL17_4289.
* L-Threonine <=> Glycine. L-Threonine <=> Glycine + Acetaldehyde (R00751, EC 4.1.2.48). Catalysed by threonine aldolase: AKL17_0940.
* Glycine <=> L-Serine. 5,10-Methylenetetrahydrofolate + Glycine + H2O <=> Tetrahydrofolate + L-Serine (R00945, EC 2.1.2.1). Catalysed by glycine hydroxymethyltransferase: AKL17_0200, AKL17_3452.
* L-Serine => Pyruvate. L-Serine <=> Pyruvate + Ammonia (R00220, EC 4.3.1.17, 4.3.1.19). Catalysed by L-serine dehydratase: AKL17_2739; threonine dehydratase: AKL17_0188, AKL17_0867, AKL17_4557.
* (S)-1-Pyrroline-5-carboxylate => L-Proline. L-Proline + NAD+ <=> (S)-1-Pyrroline-5-carboxylate + NADH + H+ (R01248, EC 1.5.1.2). Catalysed by pyrroline-5-carboxylate reductase: AKL17_0974.
* O-Phospho-L-serine => L-Cysteine. O-Phospho-L-serine + Hydrogen sulfide <=> L-Cysteine + Orthophosphate (R07274, EC 2.5.1.47). Catalysed by cysteine synthase: AKL17_0092, AKL17_2020.
* L-Histidinol => L-Histidine. L-Histidinol + 2 NAD+ + H2O <=> L-Histidine + 2 NADH + 2 H+ (R01158, EC 1.1.1.23). Catalysed by histidinol dehydrogenase: AKL17_1087.
* L-Leucine <=> 4-Methyl-2-oxopentanoate. L-Leucine + 2-Oxoglutarate <=> 4-Methyl-2-oxopentanoate + L-Glutamate (R01090, EC 2.6.1.42). Catalysed by branched-chain amino acid aminotransferase: AKL17_0601, AKL17_4279, AKL17_4553.

Modules complete in this genome:
* Valine/isoleucine biosynthesis, pyruvate => valine / 2-oxobutanoate => isoleucine (M00019)
* Serine biosynthesis, glycerate-3P => serine (M00020)
* Cysteine biosynthesis, serine => cysteine (M00021)
* Shikimate pathway, phosphoenolpyruvate + erythrose-4P => chorismate (M00022)
* Tryptophan biosynthesis, chorismate => tryptophan (M00023)
* Ornithine biosynthesis, glutamate => ornithine (M00028)
* Citrate cycle, first carbon oxidation, oxaloacetate => 2-oxoglutarate (M00010)
* Glycolysis, core module involving three-carbon compounds (M00002)
* PRPP biosynthesis, ribose-5P => PRPP (M00005)
* Pentose phosphate pathway, non-oxidative phase, fructose-6P => ribose-5P (M00007)
* Proline biosynthesis, glutamate => proline (M00015)
* Lysine biosynthesis, succinyl-DAP pathway, aspartate => lysine (M00016)
* Methionine biosynthesis, aspartate => homoserine => methionine (M00017)
* Isoleucine biosynthesis, threonine => 2-oxobutanoate => isoleucine (M00570)
* Leucine biosynthesis, 2-oxoisovalerate => 2-oxoisocaproate (M00432)
* Arginine biosynthesis, ornithine => arginine (M00844)
